Organism: Mus musculus
Category: Metabolic
Propagated by homology from PW022365

Description:
A triglyceride (TG, triacylglycerol, TAG, or triacylglyceride) is an ester derived from glycerol and three fatty acids. Triglycerides are the main constituents of body fat in humans and other animals, as well as vegetable fat. They are also present in the blood to enable the bidirectional transference of adipose fat and blood glucose from the liver, and are a major component of human skin oils (Wikipedia). De novo biosynthesis of triglycerides is also known as the phosphatidic acid pathway, and it is mainly associated with the liver and adipose tissue. All membrane-localized enzymes are coloured dark green in the image. First, dihydroxyacetone phosphate (or glycerone phosphate) from glycolysis is used by the cytosolic enzyme glycerol-3-phosphate dehydrogenase [NAD(+)] to synthesize sn-glycerol 3-phosphate. Second, the mitochondrial outer membrane enzyme glycerol-3-phosphate acyltransferase esterifies an acyl-group to the sn-1 position of sn-glycerol 3-phosphate to form 1-acyl-sn-glycerol 3-phosphate (lysophosphatidic acid or LPA). The next three steps are localized to the endoplasmic reticulum membrane. The enzyme 1-acyl-sn-glycerol-3-phosphate acyltransferase converts LPA into phosphatidic acid (1,2-diacyl-sn-glycerol 3-phosphate) by esterifying an acyl-group to the sn-2 position of the glycerol backbone. Next, magnesium-dependent phosphatidate phosphatase catalyzes the conversion of phosphatidic acid into diacylglycerol. Last, the enzyme diacylglycerol O-acyltransferase synthesizes triacylglycerol from diacylglycerol and a fatty acyl-CoA.

Proteins:
Diacylglycerol O-acyltransferase 1 (Dgat1, Q9Z2A7); Glycerol-3-phosphate acyltransferase 1, mitochondrial (Gpam, Q61586); Phosphatidate phosphatase LPIN1 (Lpin1, Q91ZP3); 1-acyl-sn-glycerol-3-phosphate acyltransferase beta (Agpat2, Q8K3K7); Glycerol-3-phosphate dehydrogenase [NAD(+)], cytoplasmic (Gpd1, P13707)

Metabolites:
Arachidonyl-CoA; Coenzyme A; DG(16:1(9Z)/20:4(5Z,8Z,11Z,14Z)/0:0); Dihydroxyacetone phosphate; Eicosatetraenoyl-CoA; Glycerol 3-phosphate; Hydrogen Ion; LPA(16:1(9Z)/0:0); NAD; NADH; PA(16:1(9Z)/20:4(5Z,8Z,11Z,14Z)); Palmitoleyl-CoA; Phosphate; TG(16:1(9Z)/20:4(5Z,8Z,11Z,14Z)/20:4(8Z,11Z,14Z,17Z)); Water

Reactions:
1. NADH + Dihydroxyacetone phosphate + Hydrogen Ion => NAD + Glycerol 3-phosphate; catalysed by Glycerol-3-phosphate dehydrogenase [NAD(+)], cytoplasmic (Gpd1)
2. Palmitoleyl-CoA + Glycerol 3-phosphate => Coenzyme A + LPA(16:1(9Z)/0:0); catalysed by Glycerol-3-phosphate acyltransferase 1, mitochondrial (Gpam)
3. Transport: LPA(16:1(9Z)/0:0) [Mitochondrial Outer Membrane] => LPA(16:1(9Z)/0:0) [Endoplasmic Reticulum Membrane]
4. LPA(16:1(9Z)/0:0) + Arachidonyl-CoA => Coenzyme A + PA(16:1(9Z)/20:4(5Z,8Z,11Z,14Z)); catalysed by 1-acyl-sn-glycerol-3-phosphate acyltransferase beta (Agpat2)
5. Water + PA(16:1(9Z)/20:4(5Z,8Z,11Z,14Z)) => DG(16:1(9Z)/20:4(5Z,8Z,11Z,14Z)/0:0) + Phosphate; catalysed by Phosphatidate phosphatase LPIN1 (Lpin1)
6. DG(16:1(9Z)/20:4(5Z,8Z,11Z,14Z)/0:0) + Eicosatetraenoyl-CoA => Coenzyme A + TG(16:1(9Z)/20:4(5Z,8Z,11Z,14Z)/20:4(8Z,11Z,14Z,17Z)); catalysed by Diacylglycerol O-acyltransferase 1 (Dgat1)

Linked pathways:
Glycolysis via Dihydroxyacetone phosphate

References:
PMID 8944226

Pathway: De Novo Triacylglycerol Biosynthesis TG(16:1(9Z)/20:4(5Z,8Z,11Z,14Z)/20:4(8Z,11Z,14Z,17Z)) (SMP0065720, PW066730)